# Phosphotransferase system (PTS) - Escherichia coli O25b:K100:H4-ST131 EC958 (UPEC)
KEGG pathway ecos02060
Organism: Escherichia coli O25b:K100:H4-ST131 EC958 (UPEC) (Prokaryotes > Bacteria > Enterobacteria > Escherichia)
The steps and any description are KEGG's general ones. This genome's genes are matched to them by orthology.
Class: Environmental Information Processing > Membrane transport

Interactions and regulation (reference wiring, genes placed by orthology):
Key: -> activation, -| inhibition, => induced expression, =| repressed expression, --- binding, -+- dissociation, ..> indirect effect, -/- lost interaction, ... state change.
ptsI -> ptsH/EC958_3881 [ptsH] (phosphorylation)
ptsH/EC958_3881 [ptsH] -> the complex of EC958_2744 [crr] + EC958_1297 [ptsG]; nagE; the complex of malX/EC958_3116 [malX] + EC958_2744 [crr]; EC958_3043 [scrA]; bglF; EC958_2744 [crr]; the complex of treB + EC958_2744 [crr]; the complex of EC958_2754 [murP] + EC958_2744 [crr]; the complex of celB + celA + celC; cmtB/cmtA/mtlA; EC958_0845 [mngA]; the complex of manZ + manY + manX; the complex of EC958_4471 [sorM] + EC958_4472 [sorA] + EC958_4473 [sorB] + EC958_4474 [sorF]; the complex of agaV + EC958_3537 [agaE] + EC958_3536 [agaW] + EC958_3538 [agaF]; the complex of agaB + EC958_3538 [agaF] + agaD + agaC; the complex of srlE + srlB + srlA; the complex of gatB/EC958_0029 [gatB]/EC958_3878 [gatB] + EC958_0028 [gatC] group (EC958_0028 [gatC], EC958_2426 [gatC], EC958_2427 [gatC], EC958_3879 [gatC]) + gatA/EC958_0026 [gatA]/EC958_3877 [gatA]; the complex of sgaT/EC958_4769 [ulaA] + sgaA + sgaB; EC958_4294 [ptsG] (phosphorylation)
The complex of EC958_2744 [crr] + EC958_1297 [ptsG] is linked to D-Glucose 6-phosphate (relation type not given)
The complex of manZ + manY + manX is linked to D-Mannose 6-phosphate (relation type not given)
EC958_4294 [ptsG] is linked to D-Glucose 6-phosphate (relation type not given)
nagE is linked to N-Acetyl-D-glucosamine 6-phosphate (relation type not given)
The complex of malX/EC958_3116 [malX] + EC958_2744 [crr] is linked to Maltose 6'-phosphate/D-Glucose 6-phosphate (relation type not given)
The complex of EC958_4471 [sorM] + EC958_4472 [sorA] + EC958_4473 [sorB] + EC958_4474 [sorF] is linked to Sorbose 1-phosphate (relation type not given)
bglF is linked to Arbutin 6-phosphate/Salicin 6-phosphate (relation type not given)
EC958_3043 [scrA] is linked to Sucrose 6-phosphate (relation type not given)
EC958_2744 [crr] is linked to Arbutin 6-phosphate/Salicin 6-phosphate/6-Phospho-beta-D-glucosyl-(1,4)-D-glucose (relation type not given)
The complex of agaB + EC958_3538 [agaF] + agaD + agaC is linked to D-Galactosamine 6-phosphate (relation type not given)
The complex of agaV + EC958_3537 [agaE] + EC958_3536 [agaW] + EC958_3538 [agaF] is linked to N-Acetyl-D-galactosamine 6-phosphate (relation type not given)
The complex of EC958_2754 [murP] + EC958_2744 [crr] is linked to N-Acetylmuramic acid 6-phosphate (relation type not given)
The complex of treB + EC958_2744 [crr] is linked to alpha,alpha'-Trehalose 6-phosphate (relation type not given)
The complex of gatB/EC958_0029 [gatB]/EC958_3878 [gatB] + EC958_0028 [gatC] group + gatA/EC958_0026 [gatA]/EC958_3877 [gatA] is linked to Galactitol 1-phosphate (relation type not given)
The complex of srlE + srlB + srlA is linked to Sorbitol 6-phosphate (relation type not given)
EC958_0845 [mngA] is linked to 2-O-(6-Phospho-alpha-mannosyl)-D-glycerate (relation type not given)
cmtB/cmtA/mtlA is linked to D-Mannitol 1-phosphate (relation type not given)
The complex of sgaT/EC958_4769 [ulaA] + sgaA + sgaB is linked to L-Ascorbate 6-phosphate (relation type not given)
The complex of celB + celA + celC is linked to N,N'-Diacetylchitobiose 6'-phosphate/6-Phospho-beta-D-glucosyl-(1,4)-D-glucose (relation type not given)
ptsI -> ptsH/EC958_2505 [fruB]/EC958_3881 [ptsH] (phosphorylation)
ptsH/EC958_2505 [fruB]/EC958_3881 [ptsH] -> fruA group (fruA, EC958_4067 [fruA], EC958_4068 [fruAb], EC958_4069 [fruB]) (phosphorylation)
D-Glucose is linked to the complex of EC958_2744 [crr] + EC958_1297 [ptsG] (relation type not given)
D-Mannose is linked to the complex of manZ + manY + manX (relation type not given)
fruK is linked to beta-D-Fructose 1,6-bisphosphate (relation type not given)
N-Acetyl-D-glucosamine is linked to nagE (relation type not given)
Maltose/D-Glucose is linked to the complex of malX/EC958_3116 [malX] + EC958_2744 [crr] (relation type not given)
D-Glucose/D-Glucoside is linked to EC958_4294 [ptsG] (relation type not given)
Sorbose is linked to the complex of EC958_4471 [sorM] + EC958_4472 [sorA] + EC958_4473 [sorB] + EC958_4474 [sorF] (relation type not given)
ptsP -> ptsO (phosphorylation)
ptsO -> ptsN (phosphorylation)
Sucrose is linked to EC958_3043 [scrA] (relation type not given)
Arbutin/Salicin is linked to bglF (relation type not given)
Arbutin/Salicin/Cellobiose is linked to EC958_2744 [crr] (relation type not given)
N-Acetyl-D-galactosamine is linked to the complex of agaV + EC958_3537 [agaE] + EC958_3536 [agaW] + EC958_3538 [agaF] (relation type not given)
D-Galactosamine is linked to the complex of agaB + EC958_3538 [agaF] + agaD + agaC (relation type not given)
Nitrogen is linked to ptsN (relation type not given)
alpha,alpha-Trehalose is linked to the complex of treB + EC958_2744 [crr] (relation type not given)
N-Acetylmuramate is linked to the complex of EC958_2754 [murP] + EC958_2744 [crr] (relation type not given)
D-Sorbitol is linked to the complex of srlE + srlB + srlA (relation type not given)
Galactitol is linked to the complex of gatB/EC958_0029 [gatB]/EC958_3878 [gatB] + EC958_0028 [gatC] group + gatA/EC958_0026 [gatA]/EC958_3877 [gatA] (relation type not given)
Mannitol is linked to cmtB/cmtA/mtlA (relation type not given)
2-O-(alpha-D-Mannosyl)-D-glycerate is linked to EC958_0845 [mngA] (relation type not given)
Ascorbate is linked to the complex of sgaT/EC958_4769 [ulaA] + sgaA + sgaB (relation type not given)
Cellobiose/Chitobiose is linked to the complex of celB + celA + celC (relation type not given)

Genes:
fruK (EC958_2504): 1-phosphofructokinase [K00882; EC 2.7.1.56]
EC958_3538: putative phosphotransferase system enzyme subunit [K02744; EC 2.7.1.-]
agaV (EC958_3535): N-acetylgalactosamine-specific PTS system enzyme IIB component [K02745; EC 2.7.1.-]
EC958_3536: putative phosphotransferase system enzyme subunit [K02746]
EC958_3537: PTS system, N-acetylgalactosamine-specific IID component [K02747]
bglF (EC958_4195): PTS system, beta-glucoside-specific IIABC component [K02757; EC 2.7.1.-]
celC (EC958_1957): CelC subunit of N,N'-diacetylchitobiose PTS permease [K02759; EC 2.7.1.196, 2.7.1.205]
celA (EC958_1959): CelA subunit of N,N'-diacetylchitobiose PTS permease [K02760; EC 2.7.1.196, 2.7.1.205]
celB (EC958_1958): CelB subunit of N,N'-diacetylchitobiose PTS permease [K02761]
EC958_4069: putative phosphotransferase system (PTS), fructose-specific [K02768; EC 2.7.1.202]
EC958_4068: PTS system, fructose-like-2 IIB component 1 [K02769; EC 2.7.1.202]
fruA (EC958_2503): PTS system, fructose-specific IIBC component [K02770; EC 2.7.1.202]
EC958_4067: putative PTS enzyme-II fructose [K02770; EC 2.7.1.202]
EC958_0026: putative phosphotransferase enzyme IIA component [K02773; EC 2.7.1.200]
gatA (EC958_2429): galactitol-specific enzyme IIA of phosphotransferase system [K02773; EC 2.7.1.200]
EC958_3877: putative phosphotransferase system enzyme subunit [K02773; EC 2.7.1.200]
EC958_0029: putative phosphotransferase enzyme IIB component [K02774; EC 2.7.1.200]
gatB (EC958_2428): galactitol-specific enzyme IIB of phosphotransferase system [K02774; EC 2.7.1.200]
EC958_3878: putative phosphotransferase system enzyme subunit [K02774; EC 2.7.1.200]
EC958_0028: putative phosphotransferase enzyme IIC component [K02775]
EC958_2426: PTS system, galactitol-specific IIC component [K02775]
EC958_2427: PTS system, galactitol-specific IIC component [K02775]
EC958_3879: putative phosphotransferase system permease component IIC [K02775]
EC958_2744: PTS system, glucose-specific IIA component [K02777; EC 2.7.1.-]
EC958_1297: PTS system, glucose-specific IIBC component [K02779; EC 2.7.1.199]
srlB (EC958_2970): PTS system, glucitol/sorbitol-specific IIA component [K02781; EC 2.7.1.198]
srlE (EC958_2969): PTS system, glucitol-sorbitol-specific IIB component and second of two IIC components [K02782; EC 2.7.1.198]
srlA (EC958_2968): PTS system, glucitol/sorbitol-specific IIC2 component [K02783]
EC958_3881: putative phosphocarrier protein [K02784]
ptsH (EC958_5028): phosphocarrier protein HPr [K02784]
malX (EC958_1842): PTS system, maltose and glucose-specific IIABC component [K02791; EC 2.7.1.199, 2.7.1.208]
EC958_3116: N-acetylmuramoyl-L-alanine amidase AmiC [K02791; EC 2.7.1.199, 2.7.1.208]
manX (EC958_2035): PTS system, mannose-specific IIAB component [K02794; EC 2.7.1.191]
manY (EC958_2036): PTS enzyme IIC, mannose-specific [K02795]
manZ (EC958_2037): PTS enzyme IID, mannose-specific [K02796]
cmtB (EC958_3217): PTS system, mannitol-specific enzyme II component, cryptic [K02798; EC 2.7.1.197]
cmtA (EC958_3216): PTS system, mannitol (cryptic)-specific IIBC component [K02800; EC 2.7.1.197]
mtlA (EC958_4003): mannitol-specific PTS system enzyme IIABC components [K02800; EC 2.7.1.197]
nagE (EC958_0788): N-acetylglucosamine PTS permease [K02804; EC 2.7.1.193]
ptsN (EC958_3604): nitrogen regulatory IIA protein [K02806; EC 2.7.1.-]
EC958_3043: PTS system, sucrose-specific IIBC component [K02810; EC 2.7.1.211]
EC958_4474: putative sorbose PTS component [K02812; EC 2.7.1.206]
EC958_4473: putative sorbose PTS component [K02813; EC 2.7.1.206]
EC958_4472: PTS system, mannose-specific IIC component [K02814]
EC958_4471: PTS system, mannose-specific IID component [K02815]
treB (EC958_4733): TreB, trehalose specific PTS system enzyme II [K02819; EC 2.7.1.201]
sgaA (EC958_4682): putative PTS system enzyme II A component SgaA [K02821; EC 2.7.1.194]
sgaB (EC958_4681): putative PTS system IIB protein SgaB [K02822; EC 2.7.1.194]
sgaT (EC958_4680): putative transport protein SgaT [K03475]
EC958_4769: putative integral membrane protein [K03475]
ptsI (EC958_2743): phosphoenolpyruvate-protein phosphotransferase system enzyme I [K08483; EC 2.7.3.9]
ptsP (EC958_3128): phosphoenolpyruvate-protein phosphotransferase PtsP [K08484; EC 2.7.3.9]
ptsO (EC958_3606): phosphocarrier protein HPr-like NPr [K08485]
agaB (EC958_3542): PTS system, cytoplasmic, N-acetylgalactosamine-specific IIB component 1 (EIIB-AGA) [K10984; EC 2.7.1.-]
agaC (EC958_3543): PTS system, N-acetylgalactosamine-specific IIC component 1 [K10985]
agaD (EC958_3544): PTS system, N-acetylgalactosamine-specific IID component [K10986]
EC958_2505: fructose-specific PTS system IIA component [K11183; EC 2.7.1.202]
EC958_2754: putative PTS system IIBC component YfeV [K11192; EC 2.7.1.192]
EC958_0845: PTS system fructose-specific IIABC components [K11200; EC 2.7.1.195]
EC958_4294: PTS system, glucose-specific IIBC component [K20118; EC 2.7.1.199]
